Pathway: Nucleotide excision repair - Streptomyces sp. 4F
KEGG pathway strf03420
Organism: Streptomyces sp. 4F (Prokaryotes > Bacteria > Actinomycetota > Streptomyces)
Genes are placed on KEGG's reference pathway by orthology. The organism may not use every step.
Class: Genetic Information Processing > Replication and repair

Genes
- ASR50_19725: transcription-repair coupling factor [K03723; EC 5.6.2.4]
- ASR50_09545: ABC-ATPase UvrA [K03701]
- ASR50_09585: excinuclease ABC subunit B [K03702]
- ASR50_09520: excinuclease ABC subunit C [K03703]
- ASR50_00080: hypothetical protein [K03657; EC 5.6.2.4]
- ASR50_21935: ATP-dependent DNA helicase PcrA [K03657; EC 5.6.2.4]
- ASR50_23570: ATP-dependent DNA helicase [K03657; EC 5.6.2.4]
- ASR50_23590: ATP-dependent DNA helicase [K03657; EC 5.6.2.4]
- ASR50_35355: hypothetical protein [K03657; EC 5.6.2.4]
- ASR50_09780: DNA polymerase I [K02335; EC 2.7.7.7]
- ASR50_24875: aromatic ring-opening dioxygenase LigA [K01972; EC 6.5.1.2]
- ASR50_18640: helicase [K10843; EC 5.6.2.4]
